De Novo Triacylglycerol Biosynthesis TG(22:0/i-13:0/i-14:0) (SMP0110001, PW111044)

Organism: Bos taurus
Category: Metabolic

Summary
A triglyceride (TG, triacylglycerol, TAG, or triacylglyceride) is an ester derived from glycerol and three fatty acids. Triglycerides are the main constituents of body fat in humans and other animals, as well as vegetable fat. They are also present in the blood to enable the bidirectional transference of adipose fat and blood glucose from the liver, and are a major component of human skin oils (Wikipedia). De novo biosynthesis of triglycerides is also known as the phosphatidic acid pathway, and it is mainly associated with the liver and adipose tissue. All membrane-localized enzymes are coloured dark green in the image. First, dihydroxyacetone phosphate (or glycerone phosphate) from glycolysis is used by the cytosolic enzyme glycerol-3-phosphate dehydrogenase [NAD(+)] to synthesize sn-glycerol 3-phosphate. Second, the mitochondrial outer membrane enzyme glycerol-3-phosphate acyltransferase esterifies an acyl-group to the sn-1 position of sn-glycerol 3-phosphate to form 1-acyl-sn-glycerol 3-phosphate (lysophosphatidic acid or LPA). The next three steps are localized to the endoplasmic reticulum membrane. The enzyme 1-acyl-sn-glycerol-3-phosphate acyltransferase converts LPA into phosphatidic acid (1,2-diacyl-sn-glycerol 3-phosphate) by esterifying an acyl-group to the sn-2 position of the glycerol backbone. Next, magnesium-dependent phosphatidate phosphatase catalyzes the conversion of phosphatidic acid into diacylglycerol. Last, the enzyme diacylglycerol O-acyltransferase synthesizes triacylglycerol from diacylglycerol and a fatty acyl-CoA.

Steps
1. NADH + Dihydroxyacetone phosphate + Hydrogen Ion => NAD + Glycerol 3-phosphate; enzyme: Glycerol-3-phosphate dehydrogenase [NAD(+)], cytoplasmic (GPD1)
2. Docosanoyl-CoA + Glycerol 3-phosphate => Coenzyme A + LPA(22:0/0:0); enzyme: Dihydroxyacetone phosphate acyltransferase (GNPAT)
3. Transport: LPA(22:0/0:0) [Mitochondrial Outer Membrane] => LPA(22:0/0:0) [Endoplasmic Reticulum Membrane]
4. Isotridecanoyl-CoA + LPA(22:0/0:0) => Coenzyme A + PA(22:0/i-13:0); enzyme: 1-acyl-sn-glycerol-3-phosphate acyltransferase alpha (AGPAT1)
5. Water + PA(22:0/i-13:0) => DG(22:0/i-13:0/0:0) + Phosphate; enzyme: Lipin 1 (LPIN1)
6. DG(22:0/i-13:0/0:0) + Isotetradecanoyl-CoA => Coenzyme A + TG(22:0/i-13:0/i-14:0); enzyme: Diacylglycerol O-acyltransferase 1 (DGAT1)

Linked pathways
Glycolysis via Dihydroxyacetone phosphate

Proteins
Glycerol-3-phosphate dehydrogenase [NAD(+)], cytoplasmic (GPD1, Q5EA88); Dihydroxyacetone phosphate acyltransferase (GNPAT, A4IF87); Lipin 1 (LPIN1, E1BPE8); Diacylglycerol O-acyltransferase 1 (DGAT1, Q8MK44); 1-acyl-sn-glycerol-3-phosphate acyltransferase alpha (AGPAT1, Q95JH2)

Metabolites
Coenzyme A; DG(22:0/i-13:0/0:0); Dihydroxyacetone phosphate; Docosanoyl-CoA; Glycerol 3-phosphate; Hydrogen Ion; Isotetradecanoyl-CoA; Isotridecanoyl-CoA; LPA(22:0/0:0); NAD; NADH; PA(22:0/i-13:0); Phosphate; TG(22:0/i-13:0/i-14:0); Water